Methionine Metabolism in an organism or community that the file does not name
Subsystem of SRR9206423.asm1 (Gibbons-Lab/2021_microbiome_course_data), a genome-scale metabolic model of an organism or community that the file does not name. It holds 27 reactions and 19 genes.
The model file names no subsystems; reactions are grouped by the subsystem or pathway that their identifiers have in BiGG, VMH, KEGG or MetaCyc, so a group may be only a fragment of its pathway.

1. Acireductone dioxygenase, EC 1.13.11.54
   1,2-Dihydroxy-5-(methylthio)pent-1-en-3-one + O2 → 4-Methylthio-2-oxobutanoate + Formate + H+  (cytosol)
   Rhea 24504, 24505; KEGG R07364; MetaNetX MNXR95227

2. Methionine transaminase, EC 2.6.1.5, 2.6.1.57
   4-Methylthio-2-oxobutanoate + L-Glutamate ⇌ 2-Oxoglutarate + H+ + L-Methionine  (cytosol)
   Genes: k141_16_11 or k141_52_21
   Rhea 25796, 25797; KEGG R07396; MetaNetX MNXR95923

3. Methionine adenosyltransferase, EC 2.5.1.6
   ATP + H2O + L-Methionine → S-Adenosyl-L-methionine + Phosphate + Diphosphate  (cytosol)
   Genes: k141_35_39
   Rhea 21080, 21081; KEGG R00177; MetaNetX MNXR101407

4. Cytosine 5 methyltransferase, EC 2.1.1.37
   S-Adenosyl-L-methionine + Cytosine ⇌ 5-Methylcytosine + S-Adenosyl-L-homocysteine + H+  (cytosol)
   MetaNetX MNXR97062

5. S-adenosylhomocysteine nucleosidase, EC 3.2.2.9
   S-Adenosyl-L-homocysteine + H2O → Adenine + S-Ribosyl-L-homocysteine  (cytosol)
   Genes: k141_51_13
   Rhea 17805, 17806; KEGG R00194; MetaNetX MNXR95625

6. Adenosylhomocysteinase, EC 3.3.1.1
   S-Adenosyl-L-homocysteine + H2O ⇌ Adenosine + L-Homocysteine  (cytosol)
   Genes: k141_129_38
   Rhea 21708, 21709; KEGG R00192; MetaNetX MNXR95492

7. Cystathionine beta synthase, EC 4.2.1.22
   L-Homocysteine + L-Serine → L-Cystathionine + H2O  (cytosol)
   Genes: k141_66_49 or k141_6_7
   Rhea 10112, 10113; KEGG R01290; MetaNetX MNXR97019

8. Cystathionine g lyase, EC 4.4.1.1
   L-Cystathionine + H2O → 2-Oxobutanoate + L-Cysteine + Ammonium  (cytosol)
   Genes: k141_102_29 or k141_14_22
   Rhea 14005, 14006; KEGG R01001; MetaNetX MNXR97012

9. Metb1 (rev), EC 2.5.1.48
   O Acetyl L homoserine + L-Cysteine ⇌ Acetate + L-Cystathionine + H+  (cytosol)
   Genes: k141_14_22
   Rhea 30931, 30932; KEGG R03217; MetaNetX MNXR95637

10. HCYSS2
   Acetate + H+ + L-Homocysteine + Sulfite + Oxidized thioredoxin → O Acetyl L homoserine + Reduced thioredoxin + Thiosulfate  (cytosol)
   Genes: k141_14_22

11. O acetylhomoserine  thiol  lyase, EC 2.5.1.49
   O Acetyl L homoserine + Methanethiol → Acetate + H+ + L-Methionine  (cytosol)
   Genes: k141_14_22 or (k141_102_29 and k141_66_49)
   Rhea 10048, 10049; KEGG R00651; MetaNetX MNXR95634

12. Methionine g lyase, EC 4.4.1.11
   H2O + L-Methionine → 2-Oxobutanoate + Methanethiol + Ammonium  (cytosol)
   Genes: k141_14_22
   Rhea 23800, 23801; KEGG R00654; MetaNetX MNXR101474

13. Methionine oxidation (spontaneous)
   Hydrogen peroxide + L-Methionine → H2O + L-Methionine Sulfoxide  (cytosol)
   Genes: none (spontaneous)
   MetaNetX MNXR101479

14. L-methionine-S-oxide reductase, EC 1.8.4.13, 1.8.4.14
   L-Methionine Sulfoxide + Reduced thioredoxin → H2O + L-Methionine + Oxidized thioredoxin  (cytosol)
   Genes: k141_67_50 or k141_97_71 or (k141_66_7 and k141_79_45) or (k141_66_7 and k141_97_71) or (k141_67_50 and k141_79_45) or (k141_67_50 and k141_97_71)
   KEGG R02025; MetaNetX MNXR101484

15. Methionine oxidation 2 (spontaneous)
   Hydrogen peroxide + L-Methionine → H2O + L-methionine-R-sulfoxide  (cytosol)
   Genes: none (spontaneous)
   MetaNetX MNXR138590

16. L-methionine-R-sulfoxide reductase, EC 1.8.4.14
   L-methionine-R-sulfoxide + Reduced thioredoxin → H2O + L-Methionine + Oxidized thioredoxin  (cytosol)
   Genes: k141_67_50 or k141_97_71 or (k141_66_7 and k141_79_45) or (k141_66_7 and k141_97_71) or (k141_67_50 and k141_79_45) or (k141_67_50 and k141_97_71)
   KEGG R07608; MetaNetX MNXR138594

17. MS_1
   L-Homocysteine + 5 Methyltetrahydropteroyltri L glutamate C25H36N8O12 ⇌ Tetrahydropteroyltri L glutamate C24H34N8O12 + L-Methionine  (cytosol)
   Genes: k141_81_70

18. O acetylhomoserine  thiol  lyase, EC 2.5.1.49
   O Acetyl L homoserine + Hydrogen sulfide → Acetate + H+ + L-Homocysteine  (cytosol)
   Genes: k141_102_29 or k141_14_22
   Rhea 27822, 27823; KEGG R01287; MetaNetX MNXR95631

19. Homocysteine S-methyltransferase, EC 2.1.1.10
   S-Adenosyl-L-methionine + L-Homocysteine → S-Adenosyl-L-homocysteine + H+ + L-Methionine  (cytosol)
   Genes: k141_51_19 or k141_79_85
   Rhea 21820, 21821; KEGG R00650; MetaNetX MNXR100577

20. Methionine synthase, EC 2.1.1.13
   5-Methyltetrahydrofolate + L-Homocysteine → H+ + L-Methionine + 5,6,7,8-Tetrahydrofolate  (cytosol)
   Genes: k141_79_85
   Rhea 11172, 11173; KEGG R00946; MetaNetX MNXR101481

21. O succinylhomoserine lyase  H2S, EC 2.5.1.-, 2.5.1.48
   Hydrogen sulfide + O-Succinyl-L-homoserine ⇌ L-Homocysteine + Succinate + H+  (cytosol)
   Genes: k141_102_29 or k141_14_22
   Rhea 27826, 27827; KEGG R01288; MetaNetX MNXR104382

22. O-succinylhomoserine lyase (H2S), EC 2.5.1.-, 2.5.1.48
   Hydrogen sulfide + O-Succinyl-L-homoserine ⇌ H+ + L-Homocysteine + Succinate  (cytosol)
   Genes: k141_14_22
   Rhea 27826, 27827; KEGG R01288; MetaNetX MNXR104382

23. Cystathionine b-lyase, EC 4.4.1.8
   L-Cystathionine + H2O → L-Homocysteine + Ammonium + Pyruvate  (cytosol)
   Genes: k141_138_6 or k141_14_22 or k141_43_112
   Rhea 13965, 13966; KEGG R01286; MetaNetX MNXR96469

24. O-succinylhomoserine lyase (L-cysteine), EC 2.5.1.48
   L-Cysteine + O-Succinyl-L-homoserine → L-Cystathionine + H+ + Succinate  (cytosol)
   Genes: k141_102_29 or k141_14_22
   Rhea 20397, 20398; KEGG R03260; MetaNetX MNXR104380

25. Homoserine O trans acetylase, EC 2.3.1.31
   Acetyl-CoA + L-Homoserine → O Acetyl L homoserine + CoA  (cytosol)
   Genes: k141_14_22 or k141_16_13
   Rhea 13701, 13702; KEGG R01776; MetaNetX MNXR100736

26. Homoserine O-succinyltransferase, EC 2.3.1.46
   L-Homoserine + Succinyl-CoA → CoA + O-Succinyl-L-homoserine  (cytosol)
   Genes: k141_16_13
   Rhea 22008, 22009; KEGG R01777; MetaNetX MNXR100741

27. O succinylhomoserine lyase  elimination   reversible, EC 2.5.1.48, 4.2.99.9
   H2O + O-Succinyl-L-homoserine → 2-Oxobutanoate + H+ + Ammonium + Succinate  (cytosol)
   Genes: k141_102_29 or k141_14_22
   KEGG R00999; MetaNetX MNXR104384